Caprolactam degradation in Lactobacillus reuteri (strain JCM 1112)
Subsystem of Path2Models BMID000000141335, a genome-scale metabolic model of Lactobacillus reuteri (strain JCM 1112). It holds 2 reactions and 3 genes.
The model assigns no subsystems; reactions are grouped by the KEGG pathway of their KEGG reaction, so a group may be only a fragment of its pathway. Arrows are two-way because the pipeline did not curate directions.

reaction | equation | compartment | EC | gene rule | PMID
MNXR60328_i: (S)-3-hydroxyacyl-CoA:NAD+ oxidoreductase | H(+) + NADH(2-) + 3-oxoadipyl-CoA(5-) <=> 3-hydroxyadipyl-CoA + NAD(+) | intracellular | 1.1.1.157, 1.1.1.35 | LAR_0097 or MetaCyc_GHNR_99_MONOMER | -
MNXR6902_i: cyclohexanol:NAD+ oxidoreductase | H(+) + NADH(2-) + cyclohexanone <=> cyclohexanol + NAD(+) | intracellular | 1.1.1.1, 1.1.1.163, 1.1.1.243, 1.1.1.245, 1.1.1.90 | LAR_1480 | -

Genes: LAR_0097, MetaCyc_GHNR_99_MONOMER, LAR_1480